Pathway: One carbon pool by folate - Pseudomonas sp. NC02
KEGG pathway psnc00670
Organism: Pseudomonas sp. NC02 (Prokaryotes > Bacteria > other Gammaproteobacteria > Pseudomonas)
Genes are placed on KEGG's reference pathway by orthology. The organism may not use every step.
Only part of this genome's gene assignments is listed here.
Class: Metabolism > Metabolism of cofactors and vitamins

Betaine biosynthesis, choline => betaine (module M00555, complete in this genome)
Step 1: Choline => Betaine aldehyde. Choline + Acceptor <=> Betaine aldehyde + Reduced acceptor (R01025, EC 1.1.99.1). Catalysed by choline dehydrogenase: betA (C0058_30170).
Step 2: Betaine aldehyde => Betaine. Betaine aldehyde + NAD+ + H2O <=> Betaine + NADH + 2 H+ (R02565, EC 1.2.1.8). Catalysed by betaine-aldehyde dehydrogenase: C0058_07530, C0058_30165. Alternatively: Betaine aldehyde + NADP+ + H2O <=> Betaine + NADPH + 2 H+ (R02566, EC 1.2.1.8). Catalysed by betaine-aldehyde dehydrogenase: C0058_07530, C0058_30165.

Cysteine biosynthesis, homocysteine + serine => cysteine (module M00338, complete in this genome)
Step 1: L-Serine + L-Homocysteine => L-Cystathionine. L-Serine + L-Homocysteine <=> L-Cystathionine + H2O (R01290, EC 4.2.1.22). Catalysed by cystathionine beta-synthase: C0058_17680.
Step 2: L-Cystathionine => L-Cysteine. L-Cystathionine + H2O <=> L-Cysteine + Ammonia + 2-Oxobutanoate (R01001, EC 4.4.1.1). Catalysed by cystathionine gamma-lyase: C0058_17685.

Methionine degradation (module M00035, partly present)
Step 1: L-Methionine => S-Adenosyl-L-methionine. Orthophosphate + Diphosphate + S-Adenosyl-L-methionine <=> ATP + L-Methionine + H2O (R00177, EC 2.5.1.6). Catalysed by S-adenosylmethionine synthetase: C0058_30290.
Step 2: S-Adenosyl-L-methionine => S-Adenosyl-L-homocysteine. Reaction R04858.
Step 3: S-Adenosyl-L-homocysteine => L-Homocysteine. S-Adenosyl-L-homocysteine + H2O <=> Adenosine + L-Homocysteine (R00192, EC 3.13.2.1). Catalysed by adenosylhomocysteinase: C0058_30345.
Step 4: L-Serine + L-Homocysteine => L-Cystathionine. Reaction R01290 (C0058_17680), as in step 1 of module M00338.

C1-unit interconversion, prokaryotes (module M00140, partly present)
Step 1: Tetrahydrofolate <=> 5,10-Methylenetetrahydrofolate. 5,10-Methylenetetrahydrofolate + Glycine + H2O <=> Tetrahydrofolate + L-Serine (R00945, EC 2.1.2.1). Catalysed by glycine hydroxymethyltransferase: glyA (C0058_26630), glyA (C0058_28145), glyA (C0058_29990).
Step 2: 5,10-Methylenetetrahydrofolate <=> 5,10-Methenyltetrahydrofolate. 5,10-Methylenetetrahydrofolate + NADP+ <=> 5,10-Methenyltetrahydrofolate + NADPH (R01220, EC 1.5.1.5). Catalysed by methylenetetrahydrofolate dehydrogenase (NADP+) / methenyltetrahydrofolate cyclohydrolase: C0058_21680.
Step 3: 5,10-Methenyltetrahydrofolate <=> 10-Formyltetrahydrofolate. 5,10-Methenyltetrahydrofolate + H2O <=> 10-Formyltetrahydrofolate + H+ (R01655, EC 3.5.4.9). Catalysed by methylenetetrahydrofolate dehydrogenase (NADP+) / methenyltetrahydrofolate cyclohydrolase: C0058_21680.
Step 4: 10-Formyltetrahydrofolate <=> Tetrahydrofolate. Reaction R00943.

Further reactions
5-Methyltetrahydrofolate <=> Tetrahydrofolate. 5-Methyltetrahydrofolate + L-Homocysteine <=> Tetrahydrofolate + L-Methionine (R00946, EC 2.1.1.13). Catalysed by 5-methyltetrahydrofolate--homocysteine methyltransferase: C0058_18365.
Tetrahydrofolate <=> 5,10-Methylenetetrahydrofolate. [Protein]-S8-aminomethyldihydrolipoyllysine + Tetrahydrofolate <=> Dihydrolipoylprotein + 5,10-Methylenetetrahydrofolate + Ammonia (R04125, EC 2.1.2.10). Catalysed by glycine cleavage system T protein (aminomethyltransferase): gcvT (C0058_25365), gcvT (C0058_31145).
5,10-Methylenetetrahydrofolate <=> Dihydrofolate. dUMP + 5,10-Methylenetetrahydrofolate <=> Dihydrofolate + dTMP (R02101, EC 2.1.1.45). Catalysed by thymidylate synthase: C0058_30825.
Dihydrofolate <=> Tetrahydrofolate. Tetrahydrofolate + NAD+ <=> Dihydrofolate + NADH + H+ (R00936, EC 1.5.1.3). Catalysed by dihydrofolate reductase: C0058_30770; dihydromonapterin reductase / dihydrofolate reductase: C0058_04860.
Dihydrofolate <=> Tetrahydrofolate. Tetrahydrofolate + NADP+ <=> Dihydrofolate + NADPH + H+ (R00939, EC 1.5.1.3). Catalysed by dihydrofolate reductase: C0058_30770; dihydromonapterin reductase / dihydrofolate reductase: C0058_04860.
5,10-Methylenetetrahydrofolate => 5-Methyltetrahydrofolate. 5-Methyltetrahydrofolate + NAD+ <=> 5,10-Methylenetetrahydrofolate + NADH + H+ (R07168, EC 1.5.1.54). Catalysed by methylenetetrahydrofolate reductase (NADH): metF (C0058_30350).
5,10-Methenyltetrahydrofolate => Folinic acid. Folinic acid <=> 5,10-Methenyltetrahydrofolate + H2O (R02300, EC 2.1.2.10). Catalysed by glycine cleavage system T protein (aminomethyltransferase): gcvT.
Folinic acid => 5,10-Methenyltetrahydrofolate. ATP + Folinic acid + H+ <=> ADP + Orthophosphate + 5,10-Methenyltetrahydrofolate (R02301, EC 6.3.3.2). Catalysed by 5-formyltetrahydrofolate cyclo-ligase: C0058_31200.
5,10-Methenyltetrahydrofolate => Tetrahydrofolate. 5'-Phosphoribosylglycinamide + 5,10-Methenyltetrahydrofolate + H2O <=> 5'-Phosphoribosyl-N-formylglycinamide + Tetrahydrofolate (R04326, EC 2.1.2.2). Catalysed by phosphoribosylglycinamide formyltransferase 1: C0058_08000.
10-Formyltetrahydrofolate => Tetrahydrofolate. 10-Formyltetrahydrofolate + H2O <=> Formate + Tetrahydrofolate (R00944, EC 3.5.1.10). Catalysed by formyltetrahydrofolate deformylase: purU (C0058_25615), purU (C0058_29960).
10-Formyltetrahydrofolate <=> Tetrahydrofolate. 10-Formyltetrahydrofolate + 5'-Phosphoribosylglycinamide <=> Tetrahydrofolate + 5'-Phosphoribosyl-N-formylglycinamide (R04325, EC 2.1.2.2). Catalysed by phosphoribosylglycinamide formyltransferase 1: C0058_08000.
10-Formyltetrahydrofolate <=> Tetrahydrofolate. 10-Formyltetrahydrofolate + 1-(5'-Phosphoribosyl)-5-amino-4-imidazolecarboxamide <=> Tetrahydrofolate + 1-(5'-Phosphoribosyl)-5-formamido-4-imidazolecarboxamide (R04560, EC 2.1.2.3). Catalysed by phosphoribosylaminoimidazolecarboxamide formyltransferase / IMP cyclohydrolase: purH (C0058_03110).
Folate => Tetrahydrofolate. Tetrahydrofolate + 2 NAD+ <=> Folate + 2 NADH + 2 H+ (R00937, EC 1.5.1.3). Catalysed by dihydrofolate reductase: C0058_30770.
Folate => Tetrahydrofolate. Tetrahydrofolate + 2 NADP+ <=> Folate + 2 NADPH + 2 H+ (R00940, EC 1.5.1.3). Catalysed by dihydrofolate reductase: C0058_30770.
Folate <=> Dihydrofolate. Dihydrofolate + NAD+ <=> Folate + NADH + H+ (R02235, EC 1.5.1.3). Catalysed by dihydrofolate reductase: C0058_30770.
Folate <=> Dihydrofolate. Dihydrofolate + NADP+ <=> Folate + NADPH + H+ (R02236, EC 1.5.1.3). Catalysed by dihydrofolate reductase: C0058_30770.

Other genes on the map
gcvP (C0058_25350): (GenBank) glycine dehydrogenase (aminomethyl-transferring) [K00281; EC 1.4.4.2]
lpdA (C0058_21865): (GenBank) dihydrolipoyl dehydrogenase [K00382; EC 1.8.1.4]
lpdA (C0058_23150): (GenBank) dihydrolipoyl dehydrogenase [K00382; EC 1.8.1.4]
gcvH (C0058_25345): glycine cleavage system H protein [K02437]
gcvH (C0058_31140): glycine cleavage system H protein [K02437]

Modules complete in this genome
Tetrahydrofolate biosynthesis, GTP => THF (M00126)
Cysteine biosynthesis, homocysteine + serine => cysteine (M00338)
Betaine biosynthesis, choline => betaine (M00555)
Glycine cleavage system (M00621)
